One subsystem of iJO1366_updated_v1 (auz107/DS_Lab), a genome-scale metabolic model of Escherichia coli str. K-12 substr. MG1655: 8 reactions and 10 genes.

1. Isocitrate lyase, EC 4.1.3.1
   Isocitrate => Glyoxylate + Succinate  (cytoplasm)
   Genes: aceA [b4015]

2. malate synthase, EC 4.1.3.2
   Acetyl-CoA + Glyoxylate + H2O => CoA + H+ + L-Malate  (cytoplasm)
   Genes: aceB [b4014] or glcB [b2976]

3. malic enzyme (NAD), EC 1.1.1.38
   L-Malate + NAD+ => CO2 + NADH + Pyruvate  (cytoplasm)
   Genes: maeA [b1479]

4. malic enzyme (NADP), EC 1.1.1.40
   L-Malate + NADP+ => CO2 + NADPH + Pyruvate  (cytoplasm)
   Genes: maeB [b2463]

5. inorganic diphosphatase, EC 3.6.1.1
   H2O + Diphosphate => H+ + 2 Phosphate  (cytoplasm)
   Genes: umpG [b2744] or ppa [b4226] or ppx [b2502]

6. inorganic triphosphatase, EC 3.6.1.1
   H2O + Inorganic triphosphate => H+ + Phosphate + Diphosphate  (cytoplasm)
   Genes: ppx [b2502] or umpG [b2744]

7. phosphoenolpyruvate carboxylase, EC 4.1.1.31
   CO2 + H2O + Phosphoenolpyruvate => H+ + Oxaloacetate + Phosphate  (cytoplasm)
   Genes: ppc [b3956]

8. phosphoenolpyruvate carboxykinase, EC 4.1.1.49
   ATP + Oxaloacetate => ADP + CO2 + Phosphoenolpyruvate  (cytoplasm)
   Genes: pck [b3403]

Subsystem: Anaplerotic Reactions